SRR9206302.asm1 (Gibbons-Lab/2021_microbiome_course_data): Histidine metabolism
Organism: an organism or community that the file does not name
21 reactions and 15 genes.
The model file names no subsystems; reactions are grouped by the subsystem or pathway that their identifiers have in BiGG, VMH, KEGG or MetaCyc, so a group may be only a fragment of its pathway.

- Allantoate + H2O <-> (-)-Ureidoglycolate + Urea in the cytosol. Allantoate amidinohydrolase  reversible (EC 3.5.3.4), no gene assigned.
- N-Formyl-L-glutamate + H2O -> Formate + L-Glutamate + H+ in the cytosol. N-Formyl-L-glutamate amidohydrolase (EC 3.5.1.68), no gene assigned.
- L-Glutamate + 3-(Imidazol-4-yl)-2-oxopropyl phosphate -> 2-Oxoglutarate + L-Histidinol phosphate in the cytosol. Histidinol-phosphate transaminase (EC 2.6.1.9), encoded by k141_44_30.
- H2O + L-Histidinol phosphate -> L-Histidinol + Phosphate in the cytosol. Histidinol-phosphatase (EC 3.1.3.15), encoded by k141_17_19 or k141_44_31.
- H2O + L-Histidinol + 2 NAD+ -> 3 H+ + L-Histidine + 2 NADH in the cytosol. Histidinol dehydrogenase, cytosol (EC 1.1.1.23), encoded by k141_44_29.
- L-Histidine -> Ammonium + Urocanate in the cytosol. Histidase r (EC 4.3.1.3), encoded by k141_47_15.
- H2O + Urocanate -> 4-Imidazolone-5-propanoate in the cytosol. Urocanase (EC 4.2.1.49), encoded by k141_47_14.
- 4-Imidazolone-5-propanoate + H2O -> N-Formimino-L-glutamate in the cytosol. 4 Imidazolone 5 propanoate propionase, encoded by k141_47_16.
- H2O + N-Formimino-L-glutamate -> Formamide + L-Glutamate in the cytosol. N Formimino L glutamate formiminohydrolase, no gene assigned.
- 4-Imidazolone-5-propanoate + H2O -> N-Formimidoyl-L-glutamate in the cytosol. Imidazolonepropionase (EC 3.5.2.7), encoded by k141_47_16.
- N-Formimidoyl-L-glutamate + 5,6,7,8-Tetrahydrofolate -> 5-Formiminotetrahydrofolate + L-Glutamate in the cytosol. Formimidoyltransferase cyclodeaminase (EC 2.1.2.5, 4.3.1.4), encoded by k141_47_13.
- H2O + L-Histidinol + 2 NAD+ -> 3 H+ + L-Histidine + 2 NADH in the cytosol. Histidinol dehydrogenase (EC 1.1.1.23), encoded by k141_44_29.
- L-Histidinol + NAD+ <-> H+ + L-histidinal + NADH in the cytosol. Histidinol dehydrogenase step (Histidinal forming), encoded by k141_44_29.
- H2O + L-histidinal + NAD+ -> 2 H+ + L-Histidine + NADH in the cytosol. Histidinol dehydrogenase (histidine forming), encoded by k141_44_29.
- ATP + Alpha-D-Ribose 5-phosphate <-> AMP + H+ + 5-Phospho-alpha-D-ribose 1-diphosphate in the cytosol. Phosphoribosylpyrophosphate synthetase (EC 2.7.6.1), encoded by k141_21_34.
- ATP + 5-Phospho-alpha-D-ribose 1-diphosphate -> Diphosphate + 1-(5-Phosphoribosyl)-ATP in the cytosol. ATP phosphoribosyltransferase (EC 2.4.2.17), encoded by k141_44_28.
- H2O + 1-(5-Phosphoribosyl)-ATP -> H+ + Diphosphate + 1-(5-Phosphoribosyl)-AMP in the cytosol. Phosphoribosyl-ATP pyrophosphatase (EC 3.6.1.31), encoded by k141_17_63 or k141_44_29 or k141_44_35.
- H2O + 1-(5-Phosphoribosyl)-AMP -> 1-(5-Phosphoribosyl)-5-[(5-phosphoribosylamino)methylideneamino]imidazole-4-carboxamide in the cytosol. Phosphoribosyl-AMP cyclohydrolase (EC 3.5.4.19), encoded by k141_44_29 or k141_44_35.
- 1-(5-Phosphoribosyl)-5-[(5-phosphoribosylamino)methylideneamino]imidazole-4-carboxamide <-> 5-[(5-phospho-1-deoxyribulos-1-ylamino)methylideneamino]-1-(5-phosphoribosyl)imidazole-4-carboxamide in the cytosol. 1-(5-phosphoribosyl)-5-[(5-phosphoribosylamino)methylideneamino)imidazole-4-carboxamide isomerase (EC 5.3.1.16), encoded by k141_44_33 or k141_44_34.
- L-Glutamine + 5-[(5-phospho-1-deoxyribulos-1-ylamino)methylideneamino]-1-(5-phosphoribosyl)imidazole-4-carboxamide -> 5-Amino-1-(5-Phospho-D-ribosyl)imidazole-4-carboxamide + D-erythro-1-(Imidazol-4-yl)glycerol 3-phosphate + L-Glutamate + H+ in the cytosol. Imidazole-glycerol-3-phosphate synthase (EC 2.4.2.-, 4.1.3.-), encoded by k141_44_32 or k141_44_34 or (k141_44_32 and k141_44_34).
- D-erythro-1-(Imidazol-4-yl)glycerol 3-phosphate -> H2O + 3-(Imidazol-4-yl)-2-oxopropyl phosphate in the cytosol. Imidazoleglycerol-phosphate dehydratase (EC 4.2.1.19), encoded by k141_44_31.

Genes: k141_47_16, k141_44_28, k141_47_13, k141_44_29, k141_47_15, k141_17_19, k141_44_31, k141_44_30, k141_44_32, k141_44_34, k141_44_35, k141_17_63, k141_44_33, k141_21_34, k141_47_14